methylglyoxal degradation I in Clostridium acetobutylicum ATCC 824
Subsystem of Generated from BioCyc Pathway/Genome Database (ErlonMendes/Engenharia-Quimica-MATLAB), a genome-scale metabolic model of Clostridium acetobutylicum ATCC 824. It holds 3 reactions and 5 genes.

1. D-lactate dehydrogenase (DLACTDEHYDROGFAD-RXN), EC 1.1.5.-
   an electron-transfer quinone [CCO-CYTOSOL] + (R)-lactate [CCO-IN] -> an electron-transfer quinol [CCO-CYTOSOL] + pyruvate [CCO-IN]
   Genes: CA_C2691

2. S-(2-Hydroxyacyl)glutathione hydrolase (GLYOXII-RXN), EC 3.1.2.6
   S-lactoyl-glutathione + H2O -> H+ + glutathione + (R)-lactate  (CCO-CYTOSOL)

3. (R)-S-Lactoylglutathione methylglyoxal-lyase (isomerizing) (GLYOXI-RXN), EC 4.4.1.5
   methylglyoxal + glutathione -> S-lactoyl-glutathione  (CCO-CYTOSOL)
   Genes: (CA_C0249) or (CA_C2192) or (CA_C2466) or (CA_C3356)